# Cardiolipin Biosynthesis CL(i-14:0/18:0/i-19:0/a-25:0) (SMP0240305, PW242055)

Organism: Homo sapiens
Category: Metabolite Pathway / Metabolic

## Summary
Cardiolipin (CL) is an important component of the inner mitochondrial membrane where it constitutes about 20% of the total lipid composition. It is essential for the optimal function of numerous enzymes that are involved in mitochondrial energy metabolism (Wikipedia). Cardiolipin biosynthesis occurs mainly in the mitochondria, but there also exists an alternative synthesis route for CDP-diacylglycerol that takes place in the endoplasmic reticulum. This second route may supplement this pathway. All membrane-localized enzymes are coloured dark green in the image. First, dihydroxyacetone phosphate (or glycerone phosphate) from glycolysis is used by the cytosolic enzyme glycerol-3-phosphate dehydrogenase [NAD(+)] to synthesize sn-glycerol 3-phosphate. Second, the mitochondrial outer membrane enzyme glycerol-3-phosphate acyltransferase esterifies an acyl-group to the sn-1 position of sn-glycerol 3-phosphate to form 1-acyl-sn-glycerol 3-phosphate (lysophosphatidic acid or LPA). Third, the enzyme 1-acyl-sn-glycerol-3-phosphate acyltransferase converts LPA into phosphatidic acid (PA or 1,2-diacyl-sn-glycerol 3-phosphate) by esterifying an acyl-group to the sn-2 position of the glycerol backbone. PA is then transferred to the inner mitochondrial membrane to continue cardiolipin synthesis. Fourth, magnesium-dependent phosphatidate cytidylyltransferase catalyzes the conversion of PA into CDP-diacylglycerol. Fifth, CDP-diacylglycerol--glycerol-3-phosphate 3-phosphatidyltransferase synthesizes phosphatidylglycerophosphate (PGP). Sixth, phosphatidylglycerophosphatase and protein-tyrosine phosphatase dephosphorylates PGP to form phosphatidylglycerol (PG). Last, cardiolipin synthase catalyzes the synthesis of cardiolipin by transferring a phosphatidyl group from a second CDP-diacylglycerol to PG. It requires a divalent metal cation cofactor.

## Reactions among these elements
1. Dihydroxyacetone phosphate + NADH => Glycerol 3-phosphate + NAD; catalyst: Glycerol-3-phosphate dehydrogenase [NAD(+)], cytoplasmic (GPD1)
2. Isotetradecanoyl-CoA + Glycerol 3-phosphate => Coenzyme A + LysoPA(i-14:0/0:0); catalyst: Glycerol-3-phosphate acyltransferase (GPAM)

## Proteins
Glycerol-3-phosphate dehydrogenase [NAD(+)], cytoplasmic (GPD1, P21695); 1-Acyl-sn-glycerol-3-phosphate acyltransferase epsilon (AGPAT5, Q9NUQ2); Phosphatidate cytidylyltransferase 2 (CDS2, O95674); CDP-diacylglycerol--glycerol-3-phosphate 3-phosphatidyltransferase, mitochondrial (PGS1, Q32NB8); Phosphatidylglycerophosphatase and protein-tyrosine phosphatase 1 (PTPMT1, Q8WUK0); Cardiolipin synthase (CRLS1, Q9UJA2); Glycerol-3-phosphate acyltransferase

## Genes in the diagram
GPAM

## Metabolites
CDP-DG(i-19:0/a-25:0); Coenzyme A; Cytidine monophosphate; Cytidine triphosphate; Dihydroxyacetone phosphate; Glycerol 3-phosphate; Hydrogen Ion; Isotetradecanoyl-CoA; LysoPA(i-14:0/0:0); NAD; NADH; PG(16:0/16:0); Phosphate; Pyrophosphate; Stearoyl-CoA; Water

## References
PMID 16678169, PMID 21173190, PMID 22409430, PMID 18238778, PMID 16460752, PMID 24549054, PMID 7772607, PMID 14702039, PMID 17974005